One subsystem of 2702.472 (emmamglass/bacterialvaginosis_interactions), a genome-scale metabolic model of Gardnerella vaginalis: 4 reactions and 4 genes.
The model file names no subsystems; reactions are grouped by the subsystem or pathway that their identifiers have in BiGG, VMH, KEGG or MetaCyc, so a group may be only a fragment of its pathway.
Identifiers like fsl:EJO69_03760 are KEGG genes, often of other species, which seem to stand in for this genome's matching genes.

- D-Mannose1-phosphate ⇌ D-mannose-6-phosphate in the cytosol. D-Mannose 6-phosphate 1,6-phosphomutase (EC 5.4.2.8), encoded by fsl:EJO69_03760.
- D-Mannitol + Protein N-pros-phosphohistidine ⇌ 1-O-phosphonato-D-mannitol + Protein histidine in the cytosol. Protein-N(pai)-phosphohistidine:sugar N(pai)-phosphotransferase (EC 2.7.1.69), encoded by dat:HRM2_08670.
- D-fructose-1-phosphate ⇌ D-Glyceraldehyde + Glycerone-phosphate in the cytosol. D-Fructose 1-phosphate D-glyceraldehyde-3-phosphate-lyase (EC 4.1.2.13), encoded by gva:HMPREF0424_0114.
- ATP + D-Fructose ⇌ ADP + H+ + 6-O-phosphonato-beta-D-fructofuranose in the cytosol. ATP:D-fructose 6-phosphotransferase (EC 2.7.1.1, 2.7.1.4), encoded by gva:HMPREF0424_0462.

Subsystem: Fructose and mannose metabolism